A KEGG organism pathway
Organism: Streptococcus thermophilus ASCC 1275 (Prokaryotes > Bacteria > Bacilli > Streptococcus)
Projected from a reference pathway through KEGG orthologs, so not all of it need apply to this organism.
Only part of this genome's gene assignments is listed here.

Reaction sequence 1
Step 1: Pyruvate => (S)-2-Acetolactate. (S)-2-Acetolactate + CO2 <=> 2 Pyruvate (R00226, EC 2.2.1.6). Catalysed by acetolactate synthase I/II/III large subunit: T303_00300; acetolactate synthase I/III small subunit: T303_00295.
Step 2: (S)-2-Acetolactate <=> 3-Hydroxy-3-methyl-2-oxobutanoic acid (R05071, EC 1.1.1.86). Catalysed by ketol-acid reductoisomerase: T303_00290.
Step 3: 3-Hydroxy-3-methyl-2-oxobutanoic acid <=> (R)-2,3-Dihydroxy-3-methylbutanoate. (R)-2,3-Dihydroxy-3-methylbutanoate + NADP+ <=> 3-Hydroxy-3-methyl-2-oxobutanoic acid + NADPH + H+ (R04440, EC 1.1.1.86). Catalysed by ketol-acid reductoisomerase: T303_00290.
  Alternative to steps 2-3: (S)-2-Acetolactate => (R)-2,3-Dihydroxy-3-methylbutanoate. (R)-2,3-Dihydroxy-3-methylbutanoate + NADP+ <=> (S)-2-Acetolactate + NADPH + H+ (R04439, EC 1.1.1.86). Catalysed by ketol-acid reductoisomerase: T303_00290.
Step 4: (R)-2,3-Dihydroxy-3-methylbutanoate => 3-Methyl-2-oxobutanoic acid. (R)-2,3-Dihydroxy-3-methylbutanoate <=> 3-Methyl-2-oxobutanoic acid + H2O (R04441, EC 4.2.1.9). Catalysed by dihydroxy-acid dehydratase: T303_08845.
Step 5: 3-Methyl-2-oxobutanoic acid => L-Valine. L-Valine + 2-Oxoglutarate <=> 3-Methyl-2-oxobutanoic acid + L-Glutamate (R01214, EC 2.6.1.42). Catalysed by branched-chain amino acid aminotransferase: T303_04105.
Step 6: New starting compound: 2-Oxobutanoate => (S)-2-Aceto-2-hydroxybutanoate. Pyruvate + 2-Oxobutanoate <=> (S)-2-Aceto-2-hydroxybutanoate + CO2 (R08648, EC 2.2.1.6). Catalysed by acetolactate synthase I/II/III large subunit: T303_00300; acetolactate synthase I/III small subunit: T303_00295.
Step 7: (S)-2-Aceto-2-hydroxybutanoate <=> (R)-3-Hydroxy-3-methyl-2-oxopentanoate (R05069, EC 1.1.1.86). Catalysed by ketol-acid reductoisomerase: T303_00290.
Step 8: (R)-3-Hydroxy-3-methyl-2-oxopentanoate <=> (R)-2,3-Dihydroxy-3-methylpentanoate. (R)-2,3-Dihydroxy-3-methylpentanoate + NADP+ <=> (R)-3-Hydroxy-3-methyl-2-oxopentanoate + NADPH + H+ (R05068, EC 1.1.1.86). Catalysed by ketol-acid reductoisomerase: T303_00290.
Step 9: (R)-2,3-Dihydroxy-3-methylpentanoate => (S)-3-Methyl-2-oxopentanoic acid. (R)-2,3-Dihydroxy-3-methylpentanoate <=> (S)-3-Methyl-2-oxopentanoic acid + H2O (R05070, EC 4.2.1.9). Catalysed by dihydroxy-acid dehydratase: T303_08845.
Step 10: (S)-3-Methyl-2-oxopentanoic acid => L-Isoleucine. L-Isoleucine + 2-Oxoglutarate <=> (S)-3-Methyl-2-oxopentanoic acid + L-Glutamate (R02199, EC 2.6.1.42). Catalysed by branched-chain amino acid aminotransferase: T303_04105.

Reaction sequence 2
Step 1: 3-Methyl-2-oxobutanoic acid + Acetyl-CoA => alpha-Isopropylmalate. alpha-Isopropylmalate + CoA <=> Acetyl-CoA + 3-Methyl-2-oxobutanoic acid + H2O (R01213, EC 2.3.3.13). Catalysed by 2-isopropylmalate synthase: T303_06880.
Step 2: alpha-Isopropylmalate <=> (2R,3S)-3-Isopropylmalate. alpha-Isopropylmalate <=> 2-Isopropylmaleate + H2O (R03968, EC 4.2.1.33). Catalysed by 3-isopropylmalate/(R)-2-methylmalate dehydratase large subunit: T303_06865; 3-isopropylmalate/(R)-2-methylmalate dehydratase small subunit: T303_06860. Then: (2R,3S)-3-Isopropylmalate <=> 2-Isopropylmaleate + H2O (R04001, EC 4.2.1.33). Catalysed by 3-isopropylmalate/(R)-2-methylmalate dehydratase large subunit: T303_06865; 3-isopropylmalate/(R)-2-methylmalate dehydratase small subunit: T303_06860.
Step 3: (2R,3S)-3-Isopropylmalate => 4-Methyl-2-oxopentanoate. (2R,3S)-3-Isopropylmalate + NAD+ <=> (2S)-2-Isopropyl-3-oxosuccinate + NADH + H+ (R04426, EC 1.1.1.85). Catalysed by 3-isopropylmalate dehydrogenase: T303_06875. Then: 4-Methyl-2-oxopentanoate + CO2 <=> (2S)-2-Isopropyl-3-oxosuccinate (R01652). Non-enzymatic.

Reaction sequence 3 (genes listed for only part of it)
Step 1: Pyruvate => (R)-2-Methylmalate. Reaction R07399.
Step 2: (R)-2-Methylmalate => 2-Methylmaleate. (R)-2-Methylmalate <=> 2-Methylmaleate + H2O (R03896, EC 4.2.1.35). Catalysed by 3-isopropylmalate/(R)-2-methylmalate dehydratase large subunit: T303_06865; 3-isopropylmalate/(R)-2-methylmalate dehydratase small subunit: T303_06860.
Step 3: 2-Methylmaleate => D-erythro-3-Methylmalate. 2-Methylmaleate + H2O <=> D-erythro-3-Methylmalate (R03898, EC 4.2.1.35). Catalysed by 3-isopropylmalate/(R)-2-methylmalate dehydratase large subunit: T303_06865; 3-isopropylmalate/(R)-2-methylmalate dehydratase small subunit: T303_06860.
Step 4: D-erythro-3-Methylmalate => 2-Oxobutanoate. 2-Oxobutanoate + CO2 + NADH + H+ <=> D-erythro-3-Methylmalate + NAD+ (R00994, EC 1.1.1.85). Catalysed by 3-isopropylmalate dehydrogenase: T303_06875.

Further reactions
  L-Threonine => 2-Oxobutanoate. L-Threonine <=> 2-Oxobutanoate + Ammonia (R00996, EC 4.3.1.19). Catalysed by threonine dehydratase: T303_02005.
  3-Methyl-2-oxobutanoic acid <=> L-Valine. L-Valine + Pyruvate <=> 3-Methyl-2-oxobutanoic acid + L-Alanine (R01215, EC 2.6.1.66). Catalysed by alanine-synthesizing transaminase: T303_09010.
  L-Leucine <=> 4-Methyl-2-oxopentanoate. L-Leucine + 2-Oxoglutarate <=> 4-Methyl-2-oxopentanoate + L-Glutamate (R01090, EC 2.6.1.42). Catalysed by branched-chain amino acid aminotransferase: T303_04105.

Name of this pathway: Valine, leucine and isoleucine biosynthesis - Streptococcus thermophilus ASCC 1275
KEGG pathway sthe00290
Class: Metabolism > Amino acid metabolism

Modules complete in this genome
  Valine/isoleucine biosynthesis, pyruvate => valine / 2-oxobutanoate => isoleucine (M00019)
  Isoleucine biosynthesis, threonine => 2-oxobutanoate => isoleucine (M00570)
  Leucine biosynthesis, 2-oxoisovalerate => 2-oxoisocaproate (M00432)
